Cysteine and methionine metabolism in Azoarcus sp. (strain BH72)
Subsystem of Path2Models BMID000000140289, a genome-scale metabolic model of Azoarcus sp. (strain BH72). It holds 34 reactions and 47 genes.
The model assigns no subsystems; reactions are grouped by the KEGG pathway of their KEGG reaction, so a group may be only a fragment of its pathway. Arrows are two-way because the pipeline did not curate directions.

reaction | equation | compartment | EC | gene rule | PMID
ATP:L-aspartate 4-phosphotransferase | ATP + L-aspartate(1-) <=> 4-phosphonato-L-aspartic acid(2-) + ADP | intracellular | 2.7.2.4 | azo3115 or MetaCyc_GCO7_3360_MONOMER | -
L-Aspartate-4-semialdehyde:NADP+ oxidoreductase (phosphorylating) | H(+) + 4-phosphonato-L-aspartic acid(2-) + NADPH <=> L-aspartate 4-semialdehyde + NADP(+) + phosphate | intracellular | 1.2.1.11 | azo1042 or MetaCyc_GCO7_1288_MONOMER | -
L-Homoserine:NAD+ oxidoreductase | H(+) + NADH(2-) + L-aspartate 4-semialdehyde <=> L-homoserine zwitterion + NAD(+) | intracellular | 1.1.1.3 | azo2081 | -
L-homoserine:NADP+ oxidoreductase | H(+) + L-aspartate 4-semialdehyde + NADPH <=> L-homoserine zwitterion + NADP(+) | intracellular | 1.1.1.3 | azo2081 or MetaCyc_GCO7_2327_MONOMER | -
Acetyl-CoA:L-homoserine O-acetyltransferase | CoA + O-acetyl-L-homoserine zwitterion <=> acetyl-CoA(4-) + L-homoserine zwitterion | intracellular | 2.3.1.31 | azo3971 or MetaCyc_GCO7_4216_MONOMER | -
acetyl-CoA:L-serine O-acetyltransferase | CoA + O-acetyl-L-serine zwitterion <=> acetyl-CoA(4-) + L-serine | intracellular | 2.3.1.30 | azo0366 or azo0550 or azo2019 or MetaCyc_GCO7_612_MONOMER or MetaCyc_GCO7_796_MONOMER or MetaCyc_GCO7_2265_MONOMER | -
5-Methylthio-5-deoxy-D-ribose-1-phosphate ketol-isomerase | S-methyl-5-thio-alpha-D-ribose 1-phosphate(2-) <=> S-methyl-5-thio-D-ribulose 1-phosphate(2-) | intracellular | 5.3.1.23 | azo3360 or MetaCyc_GCO7_3605_MONOMER | -
S-methyl-5-thio-D-ribulose-1-phosphate hydro-lyase | H2O + 5-(methylsulfanyl)-2,3-dioxopentyl phosphate(2-) <=> S-methyl-5-thio-D-ribulose 1-phosphate(2-) | intracellular | 4.2.1.109 | - | -
S-methyl-5'-thioadenosine:phosphate S-methyl-5-thio-alpha-D-ribosyl-transferase | adenine + S-methyl-5-thio-alpha-D-ribose 1-phosphate(2-) <=> 5'-S-methyl-5'-thioadenosine + phosphate | intracellular | 2.4.2.28 | azo1998 or MetaCyc_GCO7_2244_MONOMER | -
S-adenosylmethioninamine:putrescine 3-aminopropyltransferase | H(+) + spermidine(3+) + 5'-S-methyl-5'-thioadenosine <=> putrescine + S-adenosylmethioninaminium | intracellular | 2.5.1.16 | azo2053 or azo3986 or MetaCyc_GCO7_2299_MONOMER or MetaCyc_GCO7_4231_MONOMER | -
S-adenosylmethioninamine:spermidine 3-aminopropyltransferase | H(+) + 5'-S-methyl-5'-thioadenosine + spermine(4+) <=> spermidine(3+) + S-adenosylmethioninaminium | intracellular | 2.5.1.16, 2.5.1.22 | azo2053 or azo3986 | -
S-adenosyl-L-methionine carboxy-lyase [(5-deoxy-5-adenosyl)(3-aminopropyl)methylsulfonium-forming] | H(+) + S-adenosyl-L-methionine <=> CO(2) + S-adenosylmethioninaminium | intracellular | 4.1.1.50 | - | -
L-cystathionine L-homocysteine-lyase (deaminating; pyruvate-forming) | H2O + L-cystathionine dizwitterion <=> homocysteine zwitterion + NH4(+) + pyruvate | intracellular | 4.4.1.8 | azo3380 or MetaCyc_GCO7_1300_MONOMER | -
O4-succinyl-L-homoserine:hydrogen sulfide S-(3-amino-3-carboxypropyl)transferase | O-succinyl-L-homoserinate(1-) + hydrogen sulfide <=> homocysteine zwitterion + succinate(2-) | intracellular | 2.5.1.-, 2.5.1.48, 4.2.99.9 | azo1054 or MetaCyc_GCO7_1300_MONOMER | -
5-Methyltetrahydrofolate:L-homocysteine S-methyltransferase | L-methionine zwitterion + (6S)-5,6,7,8-tetrahydrofolate <=> homocysteine zwitterion + 5-methyltetrahydrofolate(2-) | intracellular | 2.1.1.13, 2.1.1.14 | azo3726 or MetaCyc_GCO7_3971_MONOMER | -
S-Adenosyl-L-homocysteine hydrolase | S-adenosyl-L-homocysteine + H2O <=> homocysteine zwitterion + adenosine | intracellular | 3.3.1.1 | azo0587 or MetaCyc_GCO7_833_MONOMER | -
O-acetyl-L-homoserine:hydrogen sulfide S-(3-amino-3-carboxypropyl)transferase | O-acetyl-L-homoserine zwitterion + hydrogen sulfide <=> homocysteine zwitterion + acetate | intracellular | 2.5.1.49, 4.2.99.10, 4.2.99.8 | azo0472 or azo1422 or azo2193 or MetaCyc_GCO7_718_MONOMER or MetaCyc_GCO7_1668_MONOMER or MetaCyc_GCO7_2439_MONOMER | -
O3-acetyl-L-serine:hydrogen-sulfide 2-amino-2-carboxyethyltransferase | acetate + L-cysteine zwitterion <=> O-acetyl-L-serine zwitterion + hydrogen sulfide | intracellular | 2.5.1.47, 2.5.1.49, 2.5.1.65, 4.2.99.8 | azo1077 or azo2399 or MetaCyc_GCO7_1323_MONOMER or MetaCyc_GCO7_2645_MONOMER | -
O3-Acetyl-L-serine acetate-lyase (adding hydrogen sulfide) | H(+) + S-sulfo-L-cysteine + acetate <=> trioxidosulfanidosulfate(1-) + O-acetyl-L-serine zwitterion | intracellular | 2.5.1.47, 2.5.1.48 | azo1077 or MetaCyc_GCO7_1323_MONOMER or MetaCyc_GCO7_2645_MONOMER | -
3-Mercaptopyruvate:cyanide sulfurtransferase | pyruvate + trioxidosulfanidosulfate(1-) <=> 3-mercaptopyruvate + HSO(3)(-) | intracellular | 2.8.1.2 | azo2754 | -
O-acetyl-L-homoserine acetate-lyase (L-homocysteine forming) | H(+) + thioredoxin + trioxidosulfanidosulfate(1-) + O-acetyl-L-homoserine zwitterion <=> homocysteine zwitterion + thioredoxin disulfide + acetate + HSO(3)(-) | intracellular | 2.5.1.49 | azo0472 or azo1422 or azo2193 | -
S-Adenosyl-L-methionine:L-homocysteine S-methyltransferase | H(+) + S-adenosyl-L-homocysteine + L-methionine zwitterion <=> homocysteine zwitterion + S-adenosyl-L-methionine | intracellular | 2.1.1.-, 2.1.1.10 | azo3726 | -
ATP:L-methionine S-adenosyltransferase | H2O + ATP + L-methionine zwitterion <=> diphosphate(3-) + S-adenosyl-L-methionine + phosphate | intracellular | 2.5.1.6 | azo0589 or MetaCyc_GCO7_835_MONOMER | -
S-Adenosyl-L-methionine:DNA (cytosine-5-)-methyltransferase | H(+) + a DNA 5-methylcytosine + S-adenosyl-L-homocysteine <=> DNA-Cytosines + S-adenosyl-L-methionine | intracellular | 2.1.1.37 | azo0354 or azo0771 or MetaCyc_GCO7_600_MONOMER | -
Trimethylaminoacetate:L-homosysteine S-methyltransferase | homocysteine zwitterion + betaine <=> N,N-dimethylglycine zwitterion + L-methionine zwitterion | intracellular | 2.1.1.5 | azo3726 | -
R07396 | 4-methylthio-2-oxobutanoate + L-glutamate <=> 2-oxoglutarate + L-methionine zwitterion | intracellular | 2.6.1.2, 2.6.1.42, 2.6.1.5, 2.6.1.57, 2.6.1.6, 2.6.1.73 | azo1610 | -
L-Methionine:oxygen oxidoreductase (deaminating) | H2O + dioxygen + L-methionine zwitterion <=> NH4(+) + hydrogen peroxide + 4-methylthio-2-oxobutanoate | intracellular | 1.4.3.2 | azo1610 | -
1,2-dihydroxy-5-(methylthio)pent-1-en-3-one:oxygen oxidoreductase (formate-forming) | H(+) + 4-methylthio-2-oxobutanoate + formate <=> dioxygen + 1,2-dihydroxy-3-keto-5-methylthiopentene | intracellular | 1.13.11.54 | - | -
2-hydroxy-5-(methylthio)-3-oxopent-1-enyl phosphate phosphohydrolase | H2O + 5-(methylsulfanyl)-2,3-dioxopentyl phosphate(2-) <=> H(+) + 1,2-dihydroxy-3-keto-5-methylthiopentene + phosphate | intracellular | 3.1.3.77, 3.1.3.87 | - | -
L-Cystine L-Cysteine-lyase (deaminating) | H2O + L-cystine zwitterion <=> NH4(+) + pyruvate + 3-disulfanyl-L-alanine zwitterion | intracellular | 4.4.1.1, 4.4.1.8 | azo3380 | -
L-Cysteine hydrogen-sulfide-lyase (deaminating; pyruvate-forming) | H2O + L-cysteine zwitterion <=> H(+) + NH4(+) + pyruvate + hydrogen sulfide | intracellular | 4.1.99.1, 4.4.1.1, 4.4.1.8 | azo3380 | -
D-cysteine sulfide-lyase (deaminating; pyruvate-forming) | H2O + D-cysteine zwitterion <=> H(+) + NH4(+) + pyruvate + hydrogen sulfide | intracellular | 4.4.1.15 | MetaCyc_GCO7_615_MONOMER | -
5-Methyltetrahydropteroyltri-L-glutamate:L-homocysteine S-methyltransferase | homocysteine zwitterion + 5-methyltetrahydropteroyltri-L-glutamate(4-) <=> tetrahydropteroyltri-L-glutamate(4-) + L-methionine zwitterion | intracellular | 2.1.1.14 | azo3726 | -
O-Succinyl-L-homoserine succinate-lyase (adding cysteine) | H(+) + succinate(2-) + L-cystathionine dizwitterion <=> L-cysteine zwitterion + O-succinyl-L-homoserinate(1-) | intracellular | 2.5.1.48, 4.2.99.9 | - | -

Genes: azo3115, MetaCyc_GCO7_3360_MONOMER, azo1042, MetaCyc_GCO7_1288_MONOMER, azo2081, MetaCyc_GCO7_2327_MONOMER, azo1054, MetaCyc_GCO7_1300_MONOMER, azo1610, azo3360, MetaCyc_GCO7_3605_MONOMER, azo1998, MetaCyc_GCO7_2244_MONOMER, azo2053, azo3986, MetaCyc_GCO7_2299_MONOMER, MetaCyc_GCO7_4231_MONOMER, azo3726, MetaCyc_GCO7_3971_MONOMER, azo3380, azo0589, MetaCyc_GCO7_835_MONOMER, azo0587, MetaCyc_GCO7_833_MONOMER, azo0354, azo0771, MetaCyc_GCO7_600_MONOMER, azo1077, azo2399, MetaCyc_GCO7_1323_MONOMER, MetaCyc_GCO7_2645_MONOMER, azo0366, azo0550, azo2019, MetaCyc_GCO7_612_MONOMER, MetaCyc_GCO7_796_MONOMER, MetaCyc_GCO7_2265_MONOMER, azo2754, azo3971, MetaCyc_GCO7_4216_MONOMER, azo0472, azo1422, azo2193, MetaCyc_GCO7_718_MONOMER, MetaCyc_GCO7_1668_MONOMER, MetaCyc_GCO7_2439_MONOMER, MetaCyc_GCO7_615_MONOMER